A KEGG organism pathway
Organism: Bacillus sp. WP8 (Prokaryotes > Bacteria > Bacilli > Bacillus)
The steps and any description are KEGG's general ones. This genome's genes are matched to them by orthology.

Genes
* QR42_07750: flagellar hook-basal body protein FliE [K02408]
* QR42_07755: flagellar M-ring protein FliF [K02409]
* QR42_07760: flagellar motor switch protein FliG [K02410]
* QR42_07765: flagellar assembly protein FliH [K02411]
* fliI (QR42_07770): ATP synthase [K02412; EC 7.4.2.8]
* fliJ (QR42_07775): flagellar biosynthesis chaperone [K02413]
* QR42_07785: flagellar hook-length control protein [K02414]
* fliL (QR42_07805): flagellar basal body-associated protein FliL [K02415]
* QR42_07810: flagellar motor switch protein FliM [K02416]
* QR42_07815: flagellar motor switch protein FliN [K02417]
* QR42_07825: flagella biosynthesis protein FliZ [K02418]
* QR42_07830: flagellar biosynthesis protein flip [K02419]
* QR42_07835: flagellar biosynthesis protein FliQ [K02420]
* QR42_07840: flagellar biosynthesis protein FliR [K02421]
* flhA (QR42_07850): flagellar biosynthesis protein FlhA [K02400]
* QR42_07845: flagellar biosynthesis protein FlhB [K02401]
* QR42_07740: flagellar basal body rod protein FlgB [K02387]
* QR42_07745: flagellar basal body rod protein FlgC [K02388]
* flgD (QR42_07790): flagellar basal body rod modification protein [K02389]
* flgG (QR42_07795): flagellar basal body rod protein FlgG [K02390]
* QR42_16515: flagellar basal body rod protein FlgC [K02391]
* QR42_16510: flagellar hook-basal body protein FlhP [K02392]
* QR42_16035: flagellar hook protein FlgK [K02396]
* QR42_16030: flagellar hook protein FlgL [K02397]
* QR42_05950: flagellin [K02406]
* QR42_05955: flagellin [K02406]
* QR42_05960: flagellin [K02406]
* fliD (QR42_16005): flagellar capping protein [K02407]
* QR42_16000: flagellar biosynthesis protein FliS [K02422]
* QR42_15995: flagellar assembly protein FliT [K02423]
* QR42_06465: flagellar motor protein MotA [K02556]
* QR42_06460: flagellar motor protein MotB [K02557]
* QR42_16045: flagellar biosynthesis anti-sigma factor FlgM [K02398]
* QR42_01880: amino acid ABC transporter substrate-binding protein [K02424]
* QR42_02035: L-cystine-binding protein TcyA [K02424]
* QR42_11375: RNA polymerase sigma factor RpoD [K03086]
* QR42_15440: RNA polymerase sigma54 factor [K03092]
* QR42_07890: RNA polymerase sigma factor SigD [K02405]

Name of this pathway: Flagellar assembly - Bacillus sp. WP8
KEGG pathway bacw02040
Class: Cellular Processes > Cell motility
